One subsystem of AGORA2 Enterococcus faecalis SF370, a genome-scale metabolic model of Enterococcus faecalis SF370, version 2.01: 7 reactions and 9 genes.

1. L-arabinitol:NADP oxidoreductase, EC 1.1.1.21
   L-arabinitol + NADP+ ⇌ L-arabinose + H+ + NADPH  (cytosol)
   Genes: UM3_RS07425 or UM3_RS09940

2. D-mannonate hydrolyase, EC 4.2.1.8
   D-Mannonate → 2-Dehydro-3-deoxy-D-gluconate + H2O  (cytosol)
   Genes: UM3_RS18885

3. 2-dehydro-3-deoxygluconokinase, EC 2.7.1.178, 2.7.1.45
   2-Dehydro-3-deoxy-D-gluconate + ATP → 2-Dehydro-3-deoxy-D-gluconate 6-phosphate + ADP + H+  (cytosol)
   Genes: UM3_RS06370 or UM3_RS15385

4. L-ribulose-5-phosphate 3-epimerase, EC 5.1.3.22, 5.-.-.-
   L-Ribulose 5-phosphate ⇌ L-Xylulose 5-phosphate  (cytosol)
   Genes: 1158655.3.2875_38.peg

5. L-ribulose-phosphate 4-epimerase, EC 5.1.3.4
   L-Ribulose 5-phosphate ⇌ D-xylulose 5-phosphate(2-)  (cytosol)
   Genes: UM3_RS09910

6. Rhamnulokinase, EC 2.7.1.5
   ATP + L-xylulose ⇌ ADP + H+ + L-Xylulose 1-phosphate  (cytosol)
   Genes: UM3_RS06410

7. xylose isomerase, EC 5.3.1.5
   aldehydo-D-xylose ⇌ D-xylulose  (cytosol)
   Genes: UM3_RS07055

Genes: UM3_RS07425, UM3_RS09940, UM3_RS06370, UM3_RS15385, UM3_RS18885, 1158655.3.2875_38.peg, UM3_RS09910, UM3_RS06410, UM3_RS07055

Subsystem: Pentose and glucuronate interconversions